SRR9274879.asm1 (Gibbons-Lab/2021_microbiome_course_data): Glyoxylate Metabolism
Organism: an organism or community that the file does not name
4 reactions and 2 genes.
The model file names no subsystems; reactions are grouped by the subsystem or pathway that their identifiers have in BiGG, VMH, KEGG or MetaCyc, so a group may be only a fragment of its pathway.

1. Dehydroglycine Hydratase
   Dehydroglycine + H2O + H+ -> Glyoxylate + Ammonium  (cytosol)
   Genes: none (spontaneous)

2. Glycolate dehydrogenase (NAD), EC 1.1.1.26, 1.1.1.29, 1.1.1.79
   Glyoxylate + H+ + Nicotinamide adenine dinucleotide - reduced -> Glycolate + Nicotinamide adenine dinucleotide  (cytosol)
   Genes: k141_39_8

3. Glycolate dehydrogenase (NADP), EC 1.1.1.79
   Glyoxylate + H+ + Nicotinamide adenine dinucleotide phosphate - reduced -> Glycolate + Nicotinamide adenine dinucleotide phosphate  (cytosol)
   Genes: k141_39_8

4. Glycerate kinase, EC 2.7.1.31
   ATP + (R)-Glycerate -> 3-Phospho-D-glycerate + ADP + H+  (cytosol)
   Genes: k141_75_39